One subsystem of GCF_009874195.1 (pascalaldo/bigg_models_data), a genome-scale metabolic model of an organism or community that the file does not name: 26 reactions and 18 genes.
The model file names no subsystems; reactions are grouped by the subsystem or pathway that their identifiers have in BiGG, VMH, KEGG or MetaCyc, so a group may be only a fragment of its pathway.

reaction | equation | compartment | EC | gene rule | PMID
Calcium / sodium antiporter (1:1) | Calcium [cytosol] + Sodium [periplasm] <-> Calcium [periplasm] + Sodium [cytosol] | several | - | CLOINNGCF_009874195_11760 | -
Cadmium (+2) transport in via permease (no H+) | Cadmium [periplasm] -> Cadmium [cytosol] | several | - | CLOINNGCF_009874195_18970 | -
Iron (II) transport via ABC system (periplasm) | ATP [cytosol] + Fe2+ [periplasm] + H2O [cytosol] -> ADP [cytosol] + Fe2+ [cytosol] + H+ [cytosol] + Phosphate [cytosol] | several | - | CLOINNGCF_009874195_06170 or CLOINNGCF_009874195_08470 | -
Iron (+2) transport in via permease (no H+) | Fe2+ [periplasm] -> Fe2+ [cytosol] | several | - | CLOINNGCF_009874195_18970 | -
Enterobactin Fe(III) binding (spontaneous) | Enterochelin + Iron (Fe3+) -> Fe-enterobactin | extracellular space | - | none (spontaneous) | -
Ferroxidase | 4 Fe2+ + 4 H+ + O2 -> 4 Iron (Fe3+) + 2 H2O | periplasm | 1.16.3.1 | - | -
Iron (III) transport via ABC system (periplasm to cytoplasm) | ATP [cytosol] + Iron (Fe3+) [periplasm] + H2O [cytosol] -> ADP [cytosol] + Iron (Fe3+) [cytosol] + H+ [cytosol] + Phosphate [cytosol] | several | 3.6.3.30 | CLOINNGCF_009874195_19205 | -
Hydrogen sulfide oxidation | Hydrogen sulfide + 2 O2 -> 2 H+ + Sulfate | cytosol | - | none (spontaneous) | -
Potassium ABC transporter (periplasm) | ATP [cytosol] + H2O [cytosol] + Potassium [periplasm] -> ADP [cytosol] + H+ [cytosol] + Potassium [cytosol] + Phosphate [cytosol] | several | 3.6.3.10, 3.6.3.12 | CLOINNGCF_009874195_05820 or CLOINNGCF_009874195_05865 or (CLOINNGCF_009874195_05865 and CLOINNGCF_009874195_05870) | -
Magnesium (Mg+2) ABC transporter (ubtake, periplasm) | ATP [cytosol] + H2O [cytosol] + Magnesium [periplasm] -> ADP [cytosol] + H+ [cytosol] + Magnesium [cytosol] + Phosphate [cytosol] | several | 3.6.3.2 | CLOINNGCF_009874195_10950 | -
Manganese transport in via permease (no H+) | Manganese [periplasm] -> Manganese [cytosol] | several | - | CLOINNGCF_009874195_18970 | -
Manganese Mn2 transport via ABC system periplasm | ATP [cytosol] + H2O [cytosol] + Manganese [periplasm] -> ADP [cytosol] + H+ [cytosol] + Manganese [cytosol] + Phosphate [cytosol] | several | 3.6.3.35 | CLOINNGCF_009874195_14250 | -
Ammonia reversible transport (periplasm) | Ammonium [periplasm] <-> Ammonium [cytosol] | several | - | none (spontaneous) | -
O2 transport via diffusion (periplasm) | O2 [periplasm] <-> O2 [cytosol] | several | - | none (spontaneous) | -
Phosphate transport via ABC system (uptake, periplasm) | ATP [cytosol] + H2O [cytosol] + Phosphate [periplasm] -> ADP [cytosol] + H+ [cytosol] + 2 Phosphate [cytosol] | several | 3.6.3.27 | CLOINNGCF_009874195_10670 | -
Salmochelin s2 Fe III sequestration | Iron (Fe3+) + Salmochelin-S2 -> Salmochelin-S2-Fe-III | extracellular space | - | none (spontaneous) | -
Selenatenate transport via ABC system (periplasm) | ATP [cytosol] + H2O [cytosol] + Selenate [periplasm] -> ADP [cytosol] + H+ [cytosol] + Phosphate [cytosol] + Selenate [cytosol] | several | - | CLOINNGCF_009874195_00490 or CLOINNGCF_009874195_16805 or CLOINNGCF_009874195_17640 | -
Selenate reductase | Menaquinol 8 + Selenate -> H2O + Menaquinone 8 + Selenite | cytosol | - | CLOINNGCF_009874195_21920 | -
Selenate transport via proton symport (periplasm) | 2 H+ [periplasm] + Selenate [periplasm] -> 2 H+ [cytosol] + Selenate [cytosol] | several | - | CLOINNGCF_009874195_00490 | -
Cobalt (Co+2) ABC transporter (periplasm) | ATP [cytosol] + Co2+ [cytosol] + H2O [cytosol] -> ADP [cytosol] + Co2+ [periplasm] + H+ [cytosol] + Phosphate [cytosol] | several | - | CLOINNGCF_009874195_13750 | -
Cobalt transport in via permease (no H+) | Co2+ [periplasm] -> Co2+ [cytosol] | several | - | CLOINNGCF_009874195_18970 | -
Cobalt II transport via ABC system periplasm I | ATP [cytosol] + Co2+ [periplasm] + H2O [cytosol] -> ADP [cytosol] + Co2+ [cytosol] + H+ [cytosol] + Phosphate [cytosol] | several | - | CLOINNGCF_009874195_13750 | -
Zinc (Zn+2) ABC transporter, efflux (periplasm) | ATP [cytosol] + H2O [cytosol] + Zinc [cytosol] -> ADP [cytosol] + H+ [cytosol] + Phosphate [cytosol] + Zinc [periplasm] | several | 3.6.3.5 | CLOINNGCF_009874195_02230 | -
Zinc transport in via permease (no H+) | Zinc [periplasm] -> Zinc [cytosol] | several | - | CLOINNGCF_009874195_18970 | -
Zinc (Zn+2) transport via ABC system (periplasm) | ATP [cytosol] + H2O [cytosol] + Zinc [periplasm] -> ADP [cytosol] + H+ [cytosol] + Phosphate [cytosol] + Zinc [cytosol] | several | 3.6.3.5 | CLOINNGCF_009874195_03615 or CLOINNGCF_009874195_14250 | -
Boundary reactions, extracellular space, both ways: Selenite.

Subsystem: Inorganic Ion Transport and Metabolism